# Cardiolipin Biosynthesis CL(16:1(9Z)/20:3(5Z,8Z,11Z)/20:3(8Z,11Z,14Z)/20:3(8Z,11Z,14Z)) (SMP0084346, PW085364)

Organism: Caenorhabditis elegans
Category: Metabolic

## Summary
Cardiolipin (CL) is an important component of the inner mitochondrial membrane where it constitutes about 20% of the total lipid composition. It is essential for the optimal function of numerous enzymes that are involved in mitochondrial energy metabolism (Wikipedia). Cardiolipin biosynthesis occurs mainly in the mitochondria, but there also exists an alternative synthesis route for CDP-diacylglycerol that takes place in the endoplasmic reticulum. This second route may supplement this pathway. All membrane-localized enzymes are coloured dark green in the image. First, dihydroxyacetone phosphate (or glycerone phosphate) from glycolysis is used by the cytosolic enzyme glycerol-3-phosphate dehydrogenase [NAD(+)] to synthesize sn-glycerol 3-phosphate. Second, the mitochondrial outer membrane enzyme glycerol-3-phosphate acyltransferase esterifies an acyl-group to the sn-1 position of sn-glycerol 3-phosphate to form 1-acyl-sn-glycerol 3-phosphate (lysophosphatidic acid or LPA). Third, the enzyme 1-acyl-sn-glycerol-3-phosphate acyltransferase converts LPA into phosphatidic acid (PA or 1,2-diacyl-sn-glycerol 3-phosphate) by esterifying an acyl-group to the sn-2 position of the glycerol backbone. PA is then transferred to the inner mitochondrial membrane to continue cardiolipin synthesis. Fourth, magnesium-dependent phosphatidate cytidylyltransferase catalyzes the conversion of PA into CDP-diacylglycerol. Fifth, CDP-diacylglycerol--glycerol-3-phosphate 3-phosphatidyltransferase synthesizes phosphatidylglycerophosphate (PGP). Sixth, phosphatidylglycerophosphatase and protein-tyrosine phosphatase dephosphorylates PGP to form phosphatidylglycerol (PG). Last, cardiolipin synthase catalyzes the synthesis of cardiolipin by transferring a phosphatidyl group from a second CDP-diacylglycerol to PG.

## Steps
1. NADH + Dihydroxyacetone phosphate + Hydrogen Ion => NAD + Glycerol 3-phosphate; catalysed by Glycerol-3-phosphate dehydrogenase [NAD(+)], cytoplasmic (gpdh-2)
2. Palmitoleyl-CoA + Glycerol 3-phosphate => Coenzyme A + LPA(16:1(9Z)/0:0); catalysed by Probable glycerol-3-phosphate acyltransferase, mitochondrial (acl-6)
3. LPA(16:1(9Z)/0:0) + Meadoyl-CoA => Coenzyme A + PA(16:1(9Z)/20:3(5Z,8Z,11Z)); catalysed by Putative 1-acyl-sn-glycerol-3-phosphate acyltransferase acl-1 (acl-1)
4. Transport: PA(16:1(9Z)/20:3(5Z,8Z,11Z)) [Mitochondrial Outer Membrane] => PA(16:1(9Z)/20:3(5Z,8Z,11Z)) [Mitochondrial Inner Membrane]
5. Cytidine triphosphate + PA(16:1(9Z)/20:3(5Z,8Z,11Z)) => CDP-DG(16:1(9Z)/20:3(5Z,8Z,11Z)) + Pyrophosphate; catalysed by Phosphatidate cytidylyltransferase (cdgs-1); EC 2.7.7.41
6. CDP-DG(16:1(9Z)/20:3(5Z,8Z,11Z)) + Glycerol 3-phosphate => Cytidine monophosphate + PGP(16:1(9Z)/20:3(5Z,8Z,11Z)); catalysed by CDP-diacylglycerol--glycerol-3-phosphate 3-phosphatidyltransferase (pgs-1); EC 2.7.8.5
7. Water + PGP(16:1(9Z)/20:3(5Z,8Z,11Z)) => PG(16:1(9Z)/20:3(5Z,8Z,11Z)) + Phosphate; catalysed by Uncharacterized protein (F13D11.3)
8. PG(16:1(9Z)/20:3(5Z,8Z,11Z)) + CDP-DG(20:3(8Z,11Z,14Z)/20:3(8Z,11Z,14Z)) => Cytidine monophosphate + CL(16:1(9Z)/20:3(5Z,8Z,11Z)/20:3(8Z,11Z,14Z)/20:3(8Z,11Z,14Z)); catalysed by Probable cardiolipin synthase (CMP-forming) (crls-1)

## Linked pathways
Glycolysis via Dihydroxyacetone phosphate

## Proteins
Probable glycerol-3-phosphate dehydrogenase 2 (gpdh-2, P34517); Probable cardiolipin synthase (CMP-forming) (crls-1, O01916); Uncharacterized protein (F13D11.3, Q19388); CDP-diacylglycerol--glycerol-3-phosphate 3-phosphatidyltransferase (pgs-1, Q9BL79); Phosphatidate cytidylyltransferase (cdgs-1, P53439); Putative 1-acyl-sn-glycerol-3-phosphate acyltransferase acl-1 (acl-1, Q93841); Probable glycerol-3-phosphate acyltransferase, mitochondrial (acl-6, Q22949)

## Metabolites
CDP-DG(16:1(9Z)/20:3(5Z,8Z,11Z)); CDP-DG(20:3(8Z,11Z,14Z)/20:3(8Z,11Z,14Z)); CL(16:1(9Z)/20:3(5Z,8Z,11Z)/20:3(8Z,11Z,14Z)/20:3(8Z,11Z,14Z)); Coenzyme A; Cytidine monophosphate; Cytidine triphosphate; Dihydroxyacetone phosphate; Glycerol 3-phosphate; Hydrogen Ion; LPA(16:1(9Z)/0:0); Meadoyl-CoA; NAD; NADH; PA(16:1(9Z)/20:3(5Z,8Z,11Z)); PG(16:1(9Z)/20:3(5Z,8Z,11Z)); PGP(16:1(9Z)/20:3(5Z,8Z,11Z)); Palmitoleyl-CoA; Phosphate; Pyrophosphate; Water